Model Exported from COBRA Toolbox (ssbio/Treponema_pallidum_Nichols): Carbon fixation in photosynthetic organisms
Organism: an organism or community that the file does not name
4 reactions and 2 genes.
The model file names no subsystems; reactions are grouped by the subsystem or pathway that their identifiers have in BiGG, VMH, KEGG or MetaCyc, so a group may be only a fragment of its pathway.

- Sedoheptulose 1,7-bisphosphate → Glycerone-phosphate + D-Erythrose4-phosphate in the cytosol. Sedoheptulose 1,7-bisphosphate D-glyceraldehyde-3-phosphate-lyase (EC 4.1.2.-, 4.1.2.13), encoded by TPANIC_RS03275.
- Glycerone-phosphate + D-Erythrose4-phosphate → Sedoheptulose 1,7-bisphosphate in the cytosol. Sedoheptulose 1,7-bisphosphate D-glyceraldehyde-3-phosphate-lyase (EC 4.1.2.-, 4.1.2.13), encoded by TPANIC_RS03275.
- D-Erythrose4-phosphate + D-Xylulose5-phosphate → D-fructose-6-phosphate + Glyceraldehyde3-phosphate in the cytosol. D-Fructose 6-phosphate:D-glyceraldehyde-3-phosphate glycolaldehyde transferase (EC 2.2.1.1), encoded by TPANIC_RS02760.
- D-fructose-6-phosphate + Glyceraldehyde3-phosphate → D-Erythrose4-phosphate + D-Xylulose5-phosphate in the cytosol. D-Fructose 6-phosphate:D-glyceraldehyde-3-phosphate glycolaldehyde transferase (EC 2.2.1.1), encoded by TPANIC_RS02760.